A KEGG organism pathway
Organism: Chromohalobacter israelensis (Prokaryotes > Bacteria > other Gammaproteobacteria > Chromohalobacter) (part 1 of 2)
The steps and any description are KEGG's general ones. This genome's genes are matched to them by orthology.

## Reaction sequence 1
(1) L-Glutamate => L-Glutamyl-tRNA(Glu). tRNA(Glu) + L-Glutamate + ATP <=> L-Glutamyl-tRNA(Glu) + Diphosphate + AMP (R05578, EC 6.1.1.17). Catalysed by glutamyl-tRNA synthetase: Csal_1211.
(2) L-Glutamyl-tRNA(Glu) => (S)-4-Amino-5-oxopentanoate. L-Glutamyl-tRNA(Glu) + NADPH + H+ <=> (S)-4-Amino-5-oxopentanoate + tRNA(Glu) + NADP+ (R04109, EC 1.2.1.70). Catalysed by glutamyl-tRNA reductase: Csal_1528.
(3) (S)-4-Amino-5-oxopentanoate => 5-Aminolevulinate. 5-Aminolevulinate <=> (S)-4-Amino-5-oxopentanoate (R02272, EC 5.4.3.8). Catalysed by glutamate-1-semialdehyde 2,1-aminomutase: Csal_3304.
(4) 5-Aminolevulinate => Porphobilinogen. 2 5-Aminolevulinate <=> Porphobilinogen + 2 H2O (R00036, EC 4.2.1.24). Catalysed by porphobilinogen synthase: Csal_3279.
(5) Porphobilinogen => Hydroxymethylbilane. 4 Porphobilinogen + H2O <=> Hydroxymethylbilane + 4 Ammonia (R00084, EC 2.5.1.61). Catalysed by hydroxymethylbilane synthase: Csal_3109.
(6) Hydroxymethylbilane => Uroporphyrinogen III. Hydroxymethylbilane <=> Uroporphyrinogen III + H2O (R03165, EC 4.2.1.75). Catalysed by uroporphyrinogen-III synthase: Csal_3108.
(7) Uroporphyrinogen III => Coproporphyrinogen III. Uroporphyrinogen III <=> Coproporphyrinogen III + 4 CO2 (R03197, EC 4.1.1.37). Catalysed by uroporphyrinogen decarboxylase: Csal_0116.
(8) Coproporphyrinogen III => Protoporphyrinogen IX. Coproporphyrinogen III + Oxygen <=> Protoporphyrinogen IX + 2 CO2 + 2 H2O (R03220, EC 1.3.3.3). Catalysed by coproporphyrinogen III oxidase: Csal_2863.
(9) Protoporphyrinogen IX => Protoporphyrin. Protoporphyrinogen IX + 3 Oxygen <=> Protoporphyrin + 3 Hydrogen peroxide (R03222, EC 1.3.3.4). Catalysed by protoporphyrinogen/coproporphyrinogen III oxidase: Csal_0796. Alternatively: Protoporphyrinogen IX + 3 Acceptor <=> Protoporphyrin + 3 Reduced acceptor (R12605, EC 1.3.99.-). Catalysed by protoporphyrinogen IX oxidase: Csal_3301.
(10) Protoporphyrin => Heme. Protoporphyrin + Fe2+ <=> Heme + 2 H+ (R00310, EC 4.98.1.1). Catalysed by protoporphyrin/coproporphyrin ferrochelatase: Csal_0897.

## Reaction sequence 2
(1) GTP => 2,5-Diamino-6-(5-phospho-D-ribosylamino)pyrimidin-4(3H)-one. GTP + 4 H2O <=> Formate + 2,5-Diamino-6-(5-phospho-D-ribosylamino)pyrimidin-4(3H)-one + 2 Orthophosphate (R00425, EC 3.5.4.25). Catalysed by GTP cyclohydrolase II: Csal_0115, Csal_1172; 3,4-dihydroxy 2-butanone 4-phosphate synthase / GTP cyclohydrolase II: Csal_2584.
(2) 2,5-Diamino-6-(5-phospho-D-ribosylamino)pyrimidin-4(3H)-one => 5-Amino-6-(5'-phosphoribosylamino)uracil. 2,5-Diamino-6-(5-phospho-D-ribosylamino)pyrimidin-4(3H)-one + H2O <=> 5-Amino-6-(5'-phosphoribosylamino)uracil + Ammonia (R03459, EC 3.5.4.26). Catalysed by diaminohydroxyphosphoribosylaminopyrimidine deaminase / 5-amino-6-(5-phosphoribosylamino)uracil reductase: Csal_1173, Csal_2585.
(3) 5-Amino-6-(5'-phosphoribosylamino)uracil => 5-Amino-6-(5'-phospho-D-ribitylamino)uracil. 5-Amino-6-(5'-phospho-D-ribitylamino)uracil + NADP+ <=> 5-Amino-6-(5'-phosphoribosylamino)uracil + NADPH + H+ (R03458, EC 1.1.1.193). Catalysed by diaminohydroxyphosphoribosylaminopyrimidine deaminase / 5-amino-6-(5-phosphoribosylamino)uracil reductase: Csal_1173, Csal_2585.
(4) 5-Amino-6-(5'-phospho-D-ribitylamino)uracil => 5-Amino-6-(1-D-ribitylamino)uracil. 5-Amino-6-(5'-phospho-D-ribitylamino)uracil + H2O <=> 5-Amino-6-(1-D-ribitylamino)uracil + Orthophosphate (R07280, EC 3.1.3.104). Catalysed by FMN hydrolase / 5-amino-6-(5-phospho-D-ribitylamino)uracil phosphatase: Csal_3116.
(5) New starting compound: D-Ribulose 5-phosphate => L-3,4-Dihydroxybutan-2-one 4-phosphate. D-Ribulose 5-phosphate <=> L-3,4-Dihydroxybutan-2-one 4-phosphate + Formate (R07281, EC 4.1.99.12). Catalysed by 3,4-dihydroxy 2-butanone 4-phosphate synthase / GTP cyclohydrolase II: Csal_2584.
(6) 5-Amino-6-(1-D-ribitylamino)uracil + L-3,4-Dihydroxybutan-2-one 4-phosphate => 6,7-Dimethyl-8-(D-ribityl)lumazine. 5-Amino-6-(1-D-ribitylamino)uracil + L-3,4-Dihydroxybutan-2-one 4-phosphate <=> 6,7-Dimethyl-8-(D-ribityl)lumazine + 2 H2O + Orthophosphate (R04457, EC 2.5.1.78). Catalysed by 6,7-dimethyl-8-ribityllumazine synthase: Csal_2583.
(7) 6,7-Dimethyl-8-(D-ribityl)lumazine => Riboflavin. 2 6,7-Dimethyl-8-(D-ribityl)lumazine <=> Riboflavin + 5-Amino-6-(1-D-ribitylamino)uracil (R00066, EC 2.5.1.9). Catalysed by riboflavin synthase: Csal_2099.
(8) Riboflavin => FMN. ATP + Riboflavin <=> ADP + FMN (R00549, EC 2.7.1.26). Catalysed by riboflavin kinase / FMN adenylyltransferase: Csal_0480.
(9) FMN => FAD. ATP + FMN <=> Diphosphate + FAD (R00161, EC 2.7.7.2). Catalysed by riboflavin kinase / FMN adenylyltransferase: Csal_0480.

## Reaction sequence 3
(1) Chorismate <=> 4-Hydroxybenzoate. 4-Hydroxybenzoate + Pyruvate <=> Chorismate (R01302, EC 4.1.3.40). Catalysed by chorismate lyase: Csal_3251.
(2) 4-Hydroxybenzoate + all-trans-Polyprenyl diphosphate => 4-Hydroxy-3-polyprenylbenzoate. all-trans-Polyprenyl diphosphate + 4-Hydroxybenzoate <=> 4-Hydroxy-3-polyprenylbenzoate + Diphosphate (R05000, EC 2.5.1.39). Catalysed by 4-hydroxybenzoate polyprenyltransferase: Csal_3252.
(3) 4-Hydroxy-3-polyprenylbenzoate => 2-Polyprenylphenol. 2-Polyprenylphenol + CO2 <=> 4-Hydroxy-3-polyprenylbenzoate (R04985, EC 4.1.1.98). Catalysed by 4-hydroxy-3-polyprenylbenzoate decarboxylase: Csal_0585; flavin prenyltransferase: Csal_1536.
(4) 2-Polyprenylphenol => 2-Polyprenyl-6-hydroxyphenol. 2-Polyprenylphenol + NADPH + H+ + Oxygen <=> 2-Polyprenyl-6-hydroxyphenol + NADP+ + H2O (R08768, EC 1.14.13.240). Catalysed by 2-polyprenylphenol 6-hydroxylase: Csal_0026.
(5) 2-Polyprenyl-6-hydroxyphenol => 2-Polyprenyl-6-methoxyphenol. 2-Polyprenyl-6-hydroxyphenol + S-Adenosyl-L-methionine <=> 2-Polyprenyl-6-methoxyphenol + S-Adenosyl-L-homocysteine (R08769, EC 2.1.1.222). Catalysed by 2-polyprenyl-6-hydroxyphenyl methylase / 3-demethylubiquinone-9 3-methyltransferase: Csal_1858.
(6) 2-Polyprenyl-6-methoxyphenol => 2-Methoxy-6-all-trans-polyprenyl-1,4-benzoquinol. 2-Polyprenyl-6-methoxyphenol + Oxygen <=> 2-Methoxy-6-all-trans-polyprenyl-1,4-benzoquinol + H2O (R12658, EC 1.14.13.-). Catalysed by 2-octaprenyl-6-methoxyphenol hydroxylase: Csal_0025.
(7) 2-Methoxy-6-all-trans-polyprenyl-1,4-benzoquinol => 5-Methoxy-2-methyl-3-(all-trans-polyprenyl)benzene-1,4-diol. S-Adenosyl-L-methionine + 2-Methoxy-6-all-trans-polyprenyl-1,4-benzoquinol <=> S-Adenosyl-L-homocysteine + 5-Methoxy-2-methyl-3-(all-trans-polyprenyl)benzene-1,4-diol (R09737, EC 2.1.1.201). Catalysed by demethylmenaquinone methyltransferase / 2-methoxy-6-polyprenyl-1,4-benzoquinol methylase: Csal_0597.
(8) 5-Methoxy-2-methyl-3-(all-trans-polyprenyl)benzene-1,4-diol => 3-Demethylubiquinol. 5-Methoxy-2-methyl-3-(all-trans-polyprenyl)benzene-1,4-diol + Reduced acceptor + Oxygen <=> 3-Demethylubiquinol + Acceptor + H2O (R12067, EC 1.14.99.60). Catalysed by 3-demethoxyubiquinol 3-hydroxylase: Csal_0912.
(9) 3-Demethylubiquinol => Ubiquinol. S-Adenosyl-L-methionine + 3-Demethylubiquinol <=> S-Adenosyl-L-homocysteine + Ubiquinol (R12657, EC 2.1.1.64). Catalysed by 2-polyprenyl-6-hydroxyphenyl methylase / 3-demethylubiquinone-9 3-methyltransferase: Csal_1858.

## Reaction sequence 4 (genes listed for only part of it)
(1) GTP => Formamidopyrimidine nucleoside triphosphate. GTP + H2O <=> Formamidopyrimidine nucleoside triphosphate (R00428, EC 3.5.4.16). Catalysed by GTP cyclohydrolase IA: Csal_2294; GTP cyclohydrolase IB: Csal_0191.
(2) Formamidopyrimidine nucleoside triphosphate => 2,5-Diaminopyrimidine nucleoside triphosphate. Formamidopyrimidine nucleoside triphosphate + H2O <=> 2,5-Diaminopyrimidine nucleoside triphosphate + Formate (R05046, EC 3.5.4.16). Catalysed by GTP cyclohydrolase IA: Csal_2294; GTP cyclohydrolase IB: Csal_0191.
(3) 2,5-Diaminopyrimidine nucleoside triphosphate <=> 2,5-Diamino-6-(5'-triphosphoryl-3',4'-trihydroxy-2'-oxopentyl)-amino-4-oxopyrimidine (R05048, EC 3.5.4.16). Catalysed by GTP cyclohydrolase IA: Csal_2294; GTP cyclohydrolase IB: Csal_0191.
(4) 2,5-Diamino-6-(5'-triphosphoryl-3',4'-trihydroxy-2'-oxopentyl)-amino-4-oxopyrimidine => 7,8-Dihydroneopterin 3'-triphosphate. 7,8-Dihydroneopterin 3'-triphosphate + H2O <=> 2,5-Diamino-6-(5'-triphosphoryl-3',4'-trihydroxy-2'-oxopentyl)-amino-4-oxopyrimidine (R04639, EC 3.5.4.16). Catalysed by GTP cyclohydrolase IA: Csal_2294; GTP cyclohydrolase IB: Csal_0191.
(5) 7,8-Dihydroneopterin 3'-triphosphate => Dihydroneopterin phosphate. Reaction R04638. No gene is listed for this step.
(6) Dihydroneopterin phosphate => 7,8-Dihydroneopterin. Reaction R04621. No gene is listed for this step.
- Alternative to steps 5-6: 7,8-Dihydroneopterin 3'-triphosphate => 7,8-Dihydroneopterin. 7,8-Dihydroneopterin 3'-triphosphate + 3 H2O <=> 7,8-Dihydroneopterin + 3 Orthophosphate (R04620, EC 3.1.3.1). Catalysed by alkaline phosphatase D: Csal_2721.
(7) 7,8-Dihydroneopterin => 6-(Hydroxymethyl)-7,8-dihydropterin. 7,8-Dihydroneopterin <=> Glycolaldehyde + 6-(Hydroxymethyl)-7,8-dihydropterin (R03504, EC 4.1.2.25). Catalysed by 7,8-dihydroneopterin aldolase/epimerase/oxygenase: Csal_0971.
(8) 6-(Hydroxymethyl)-7,8-dihydropterin => 6-Hydroxymethyl-7,8-dihydropterin diphosphate. ATP + 6-(Hydroxymethyl)-7,8-dihydropterin <=> AMP + 6-Hydroxymethyl-7,8-dihydropterin diphosphate (R03503, EC 2.7.6.3). Catalysed by 2-amino-4-hydroxy-6-hydroxymethyldihydropteridine diphosphokinase: Csal_0970, Csal_3064.
(9) From the product of step 7: 6-(Hydroxymethyl)-7,8-dihydropterin => Dihydropteroate. 6-(Hydroxymethyl)-7,8-dihydropterin + 4-Aminobenzoate <=> Dihydropteroate + H2O (R03066, EC 2.5.1.15). Catalysed by dihydropteroate synthase: Csal_3080.
(10) From the product of step 8: 6-Hydroxymethyl-7,8-dihydropterin diphosphate => Dihydropteroate. 6-Hydroxymethyl-7,8-dihydropterin diphosphate + 4-Aminobenzoate <=> Diphosphate + Dihydropteroate (R03067, EC 2.5.1.15). Catalysed by dihydropteroate synthase: Csal_3080.
(11) Dihydropteroate => Dihydrofolate. ATP + Dihydropteroate + L-Glutamate <=> ADP + Orthophosphate + Dihydrofolate (R02237, EC 6.3.2.12, 6.3.2.17). Catalysed by dihydrofolate synthase / folylpolyglutamate synthase: Csal_1264.
(12) Dihydrofolate <=> Tetrahydrofolate. Tetrahydrofolate + NAD+ <=> Dihydrofolate + NADH + H+ (R00936, EC 1.5.1.3). Catalysed by dihydrofolate reductase: Csal_2571. Alternatively: Tetrahydrofolate + NADP+ <=> Dihydrofolate + NADPH + H+ (R00939, EC 1.5.1.3). Catalysed by dihydrofolate reductase: Csal_2571.

## Reaction sequence 5
(1) D-Erythrose 4-phosphate <=> 4-Phospho-D-erythronate. D-Erythrose 4-phosphate + NAD+ + H2O <=> 4-Phospho-D-erythronate + NADH + H+ (R01825, EC 1.2.1.72). Catalysed by D-erythrose 4-phosphate dehydrogenase: Csal_0372.
(2) 4-Phospho-D-erythronate <=> 2-Oxo-3-hydroxy-4-phosphobutanoate. 4-Phospho-D-erythronate + NAD+ <=> 2-Oxo-3-hydroxy-4-phosphobutanoate + NADH + H+ (R04210, EC 1.1.1.290). Catalysed by erythronate-4-phosphate dehydrogenase: Csal_1346.
(3) 2-Oxo-3-hydroxy-4-phosphobutanoate <=> O-Phospho-4-hydroxy-L-threonine. O-Phospho-4-hydroxy-L-threonine + 2-Oxoglutarate <=> 2-Oxo-3-hydroxy-4-phosphobutanoate + L-Glutamate (R05085, EC 2.6.1.52). Catalysed by phosphoserine aminotransferase: Csal_2167.
(4) O-Phospho-4-hydroxy-L-threonine => 2-Amino-3-oxo-4-phosphonooxybutyrate. O-Phospho-4-hydroxy-L-threonine + NAD+ <=> 2-Amino-3-oxo-4-phosphonooxybutyrate + NADH + H+ (R05681, EC 1.1.1.262). Catalysed by 4-hydroxythreonine-4-phosphate dehydrogenase: Csal_0919, Csal_3194.
(5) 2-Amino-3-oxo-4-phosphonooxybutyrate => 3-Amino-2-oxopropyl phosphate. 2-Amino-3-oxo-4-phosphonooxybutyrate <=> 3-Amino-2-oxopropyl phosphate + CO2 (R07406, EC 1.1.1.262). Catalysed by 4-hydroxythreonine-4-phosphate dehydrogenase: Csal_0919, Csal_3194.
(6) 3-Amino-2-oxopropyl phosphate => Pyridoxine phosphate. 3-Amino-2-oxopropyl phosphate + 1-Deoxy-D-xylulose 5-phosphate <=> Pyridoxine phosphate + Orthophosphate + 2 H2O (R05838, EC 2.6.99.2). Catalysed by pyridoxine 5-phosphate synthase: Csal_1634.
(7) Pyridoxine phosphate => Pyridoxal phosphate. Pyridoxine phosphate + Oxygen <=> Hydrogen peroxide + Pyridoxal phosphate (R00278, EC 1.4.3.5). Catalysed by pyridoxamine 5'-phosphate oxidase: Csal_1900.

## Reaction sequence 6
(1) L-Aspartate => Iminoaspartate. L-Aspartate + NAD+ <=> Iminoaspartate + NADH + H+ (R07410, EC 1.4.1.21). Catalysed by aspartate dehydrogenase: Csal_0141. Alternatively: L-Aspartate + NADP+ <=> Iminoaspartate + NADPH + H+ (R07407, EC 1.4.1.21). Catalysed by aspartate dehydrogenase: Csal_0141.
(2) Iminoaspartate => Quinolinate. Quinolinate + 2 H2O + Orthophosphate <=> Iminoaspartate + Glycerone phosphate (R04292, EC 2.5.1.72). Catalysed by quinolinate synthase: Csal_0852.
(3) Quinolinate => Nicotinate D-ribonucleotide. Nicotinate D-ribonucleotide + Diphosphate + CO2 <=> Quinolinate + 5-Phospho-alpha-D-ribose 1-diphosphate (R03348, EC 2.4.2.19). Catalysed by nicotinate-nucleotide pyrophosphorylase (carboxylating): Csal_0853.
(4) Nicotinate D-ribonucleotide => Deamino-NAD+. ATP + Nicotinate D-ribonucleotide <=> Diphosphate + Deamino-NAD+ (R03005, EC 2.7.7.18). Catalysed by nicotinate-nucleotide adenylyltransferase: Csal_1542.
(5) Deamino-NAD+ => NAD+. ATP + Deamino-NAD+ + L-Glutamine + H2O <=> AMP + Diphosphate + NAD+ + L-Glutamate (R00257, EC 6.3.5.1). Catalysed by NAD+ synthase (glutamine-hydrolysing): Csal_0495.

## Reaction sequence 7
(1) UMP <=> UDP. ATP + UMP <=> ADP + UDP (R00158, EC 2.7.4.22). Catalysed by uridylate kinase: Csal_0565.
(2) UDP <=> UTP. ATP + UDP <=> ADP + UTP (R00156, EC 2.7.4.6). Catalysed by nucleoside-diphosphate kinase: Csal_2850.
(3) UTP => CTP. ATP + UTP + Ammonia <=> ADP + Orthophosphate + CTP (R00571, EC 6.3.4.2). Catalysed by CTP synthase: Csal_0617. Alternatively: ATP + UTP + L-Glutamine + H2O <=> ADP + Orthophosphate + CTP + L-Glutamate (R00573, EC 6.3.4.2). Catalysed by CTP synthase: Csal_0617.
(4) CTP <=> CDP. ATP + CDP <=> ADP + CTP (R00570, EC 2.7.4.6). Catalysed by nucleoside-diphosphate kinase: Csal_2850.

## Reaction sequence 8
(1) L-Valine <=> 3-Methyl-2-oxobutanoic acid. L-Valine + 2-Oxoglutarate <=> 3-Methyl-2-oxobutanoic acid + L-Glutamate (R01214, EC 2.6.1.42). Catalysed by branched-chain amino acid aminotransferase: Csal_2919.
(2) 3-Methyl-2-oxobutanoic acid => 2-Dehydropantoate. 5,10-Methylenetetrahydrofolate + 3-Methyl-2-oxobutanoic acid + H2O <=> Tetrahydrofolate + 2-Dehydropantoate (R01226, EC 2.1.2.11). Catalysed by 3-methyl-2-oxobutanoate hydroxymethyltransferase: Csal_3065.
(3) 2-Dehydropantoate => (R)-Pantoate. (R)-Pantoate + NADP+ <=> 2-Dehydropantoate + NADPH + H+ (R02472, EC 1.1.1.169). Catalysed by 2-dehydropantoate 2-reductase: Csal_2147.
(4) New starting compound: L-Aspartate => beta-Alanine. L-Aspartate <=> beta-Alanine + CO2 (R00489, EC 4.1.1.11). Catalysed by aspartate 1-decarboxylase: Csal_3067.
(5) (R)-Pantoate + beta-Alanine => Pantothenate. ATP + (R)-Pantoate + beta-Alanine <=> AMP + Diphosphate + Pantothenate (R02473, EC 6.3.2.1). Catalysed by pantoate--beta-alanine ligase: Csal_3066.

## Reaction sequence 9
(1) Pantothenate => D-4'-Phosphopantothenate. ATP + Pantothenate <=> ADP + D-4'-Phosphopantothenate (R03018, EC 2.7.1.33). Catalysed by type III pantothenate kinase: Csal_0407.
(2) D-4'-Phosphopantothenate => (R)-4'-Phosphopantothenoyl-L-cysteine. CTP + D-4'-Phosphopantothenate + L-Cysteine <=> CMP + Diphosphate + (R)-4'-Phosphopantothenoyl-L-cysteine (R04231, EC 6.3.2.5). Catalysed by phosphopantothenoylcysteine decarboxylase / phosphopantothenate---cysteine ligase: Csal_2981.
(3) (R)-4'-Phosphopantothenoyl-L-cysteine => Pantetheine 4'-phosphate. (R)-4'-Phosphopantothenoyl-L-cysteine <=> Pantetheine 4'-phosphate + CO2 (R03269, EC 4.1.1.36). Catalysed by phosphopantothenoylcysteine decarboxylase / phosphopantothenate---cysteine ligase: Csal_2981.
(4) Pantetheine 4'-phosphate => Dephospho-CoA. ATP + Pantetheine 4'-phosphate <=> Diphosphate + Dephospho-CoA (R03035, EC 2.7.7.3). Catalysed by pantetheine-phosphate adenylyltransferase: Csal_2935.
(5) Dephospho-CoA => CoA. ATP + Dephospho-CoA <=> ADP + CoA (R00130, EC 2.7.1.24). Catalysed by dephospho-CoA kinase: Csal_2177.

## Reaction sequence 10
(1) Pimeloyl-[acyl-carrier protein] => 8-Amino-7-oxononanoate. Pimeloyl-[acyl-carrier protein] + L-Alanine <=> 8-Amino-7-oxononanoate + Acyl-carrier protein + CO2 (R10124, EC 2.3.1.47). Catalysed by 8-amino-7-oxononanoate synthase: Csal_1166.
(2) New starting compound: Pimeloyl-CoA => 8-Amino-7-oxononanoate. Pimeloyl-CoA + L-Alanine <=> 8-Amino-7-oxononanoate + CoA + CO2 (R03210, EC 2.3.1.47). Catalysed by 8-amino-7-oxononanoate synthase: Csal_1166.
(3) 8-Amino-7-oxononanoate => 7,8-Diaminononanoate. S-Adenosyl-L-methionine + 8-Amino-7-oxononanoate <=> S-Adenosyl-4-methylthio-2-oxobutanoate + 7,8-Diaminononanoate (R03231, EC 2.6.1.62). Catalysed by adenosylmethionine---8-amino-7-oxononanoate aminotransferase: Csal_1162.
(4) 7,8-Diaminononanoate => Dethiobiotin. ATP + 7,8-Diaminononanoate + CO2 <=> ADP + Orthophosphate + Dethiobiotin (R03182, EC 6.3.3.3). Catalysed by dethiobiotin synthetase: Csal_1163.
(5) Dethiobiotin => Biotin. Dethiobiotin + Sulfur donor + 2 S-Adenosyl-L-methionine + 2 e- + 2 H+ <=> Biotin + 2 L-Methionine + 2 5'-Deoxyadenosine (R01078, EC 2.8.1.6). Catalysed by biotin synthase: Csal_1167.

## Reaction sequence 11
(1) GTP => (8S)-3',8-Cyclo-7,8-dihydroguanosine 5'-triphosphate. GTP + S-Adenosyl-L-methionine + Reduced acceptor <=> (8S)-3',8-Cyclo-7,8-dihydroguanosine 5'-triphosphate + 5'-Deoxyadenosine + L-Methionine + Acceptor (R09394, EC 4.1.99.22). Catalysed by GTP 3',8-cyclase: Csal_2076.
(2) (8S)-3',8-Cyclo-7,8-dihydroguanosine 5'-triphosphate => Precursor Z. (8S)-3',8-Cyclo-7,8-dihydroguanosine 5'-triphosphate + H2O <=> Precursor Z + Diphosphate (R11372, EC 4.6.1.17). Catalysed by cyclic pyranopterin monophosphate synthase: Csal_2078.
(3) Precursor Z => Molybdopterin. Precursor Z + 2 Thiocarboxy-[sulfur-carrier protein] <=> Molybdopterin + 2 Sulfur-carrier protein (R09395, EC 2.8.1.12). Catalysed by molybdopterin synthase catalytic subunit: Csal_2077.
(4) Molybdopterin => Adenylated molybdopterin. ATP + Molybdopterin <=> Diphosphate + Adenylated molybdopterin (R09726, EC 2.7.7.75). Catalysed by molybdopterin adenylyltransferase: Csal_1919.
(5) Adenylated molybdopterin => Molybdoenzyme molybdenum cofactor. Adenylated molybdopterin + Molybdate <=> Molybdoenzyme molybdenum cofactor + AMP + H2O (R09735, EC 2.10.1.1). Catalysed by molybdopterin molybdotransferase: Csal_1920, Csal_2079.

The pathway described above: Biosynthesis of cofactors - Chromohalobacter israelensis
KEGG pathway csa01240
Class: Pathway map
